eciCW773-integrated (HanhanXioyoge/ECOMAP): Nitrogen metabolism
Organism: Corynebacterium glutamicum ATCC 13032
6 reactions and 4 genes.
The model file names no subsystems; reactions are grouped by the subsystem or pathway that their identifiers have in BiGG, VMH, KEGG or MetaCyc, so a group may be only a fragment of its pathway.

reaction | equation | compartment | EC | gene rule | PMID
Carbamate kinase | ATP + CO2 + Ammonium -> ADP + Carbamoyl phosphate + 2 H+ | cytosol | 2.7.2.2 | - | -
Carbamate kinase (reversible) | ADP + Carbamoyl phosphate + 2 H+ -> ATP + CO2 + Ammonium | cytosol | 2.7.2.2 | - | -
Nitrate reductase (Ubiquinol-8) | Nitrate [extracellular space] + Ubiquinol-8 [cytosol] + 0.763484 prot_Q8NR71 [cytosol] + 0.71817 prot_Q8NR70 [cytosol] + 1.55756 prot_Q8NR69 [cytosol] + 3.65521 prot_Q8NR68 [cytosol] -> H2O [extracellular space] + Nitrite [extracellular space] + Ubiquinone-8 [cytosol] | several | 1.7.99.4 | Cgl1186 and Cgl1187 and Cgl1188 and Cgl1189 | -
nitrite Reductase (Ubiquinole-8) | 2 H+ [extracellular space] + Nitrite [extracellular space] + 3 Ubiquinol-8 [cytosol] -> 2 H2O [extracellular space] + Ammonium [extracellular space] + 3 Ubiquinone-8 [cytosol] | several | - | - | -
nitrite Reductase (Menaquinole-8) | 2 H+ [extracellular space] + 3 Menaquinol 8 [cytosol] + Nitrite [extracellular space] -> 2 H2O [extracellular space] + 3 Menaquinone 8 [cytosol] + Ammonium [extracellular space] | several | - | - | -
Nitrate reductase (Menaquinol-8) | Menaquinol 8 [cytosol] + Nitrate [extracellular space] + 0.763484 prot_Q8NR71 [cytosol] + 0.71817 prot_Q8NR70 [cytosol] + 1.55756 prot_Q8NR69 [cytosol] + 3.65521 prot_Q8NR68 [cytosol] -> H2O [extracellular space] + Menaquinone 8 [cytosol] + Nitrite [extracellular space] | several | 1.7.99.4 | Cgl1186 and Cgl1187 and Cgl1188 and Cgl1189 | -

Genes: Cgl1186, Cgl1187, Cgl1188, Cgl1189